EMBL GEMs Marinospirillum alkaliphilum DSM 21637: Cysteine Metabolism
Organism: Marinospirillum alkaliphilum DSM 21637
13 reactions and 13 genes.
The model file names no subsystems; reactions are grouped by the subsystem or pathway that their identifiers have in BiGG, VMH, KEGG or MetaCyc, so a group may be only a fragment of its pathway.

reaction | equation | compartment | EC | gene rule | PMID
Alanyl aminopeptidase (cys-gly) | Cys-Gly + H2O => L-Cysteine + Glycine | cytosol | 3.4.13.18 | WP_072324928.1 or WP_072325043.1 or WP_072325077.1 | -
Cysteine desulfurase | L-Cysteine => L-Alanine + Sulfur | cytosol | - | WP_072324928.1 | -
Cysteine transaminase | 2-Oxoglutarate + L-Cysteine <=> L-Glutamate + Mercaptopyruvate | cytosol | 2.6.1.3 | - | -
Sulfate adenyltransferase | ATP + GTP + H2O + Sulfate => Adenosine 5'-phosphosulfate + GDP + Phosphate + Diphosphate | cytosol | 2.7.7.4 | WP_072326853.1 | -
Adenylyl-sulfate kinase | Adenosine 5'-phosphosulfate + ATP => ADP + H+ + 3'-Phosphoadenylyl sulfate | cytosol | 2.7.1.25 | WP_072326908.1 | -
Phosphoadenylyl-sulfate reductase (thioredoxin) | 3'-Phosphoadenylyl sulfate + Reduced thioredoxin => 2 H+ + Adenosine 3',5'-bisphosphate + Sulfite + Oxidized thioredoxin | cytosol | 1.8.4.8 | WP_072325038.1 | -
3',5'-bisphosphate nucleotidase | H2O + Adenosine 3',5'-bisphosphate => AMP + Phosphate | cytosol | 3.1.3.7 | WP_072326945.1 | -
Sulfite reductase  NADPH2 | 5 H+ + 3 NADPH + Sulfite => 3 H2O + Hydrogen sulfide + 3 NADP+ | cytosol | 1.8.1.2 | WP_084661744.1 | -
Cysteine synthase | O-Acetyl-L-serine + Hydrogen sulfide => Acetate + L-Cysteine + H+ | cytosol | 2.5.1.65 | WP_072324363.1 | -
Phosphoadenylyl-sulfate reductase (glutaredoxin) | Glutaredoxin (reduced) + 3'-Phosphoadenylyl sulfate => Glutaredoxin (oxidized) + 2 H+ + Adenosine 3',5'-bisphosphate + Sulfite | cytosol | 1.8.4.8 | WP_072324777.1 or WP_072326199.1 | -
Serine O-acetyltransferase | Acetyl-CoA + L-Serine <=> O-Acetyl-L-serine + CoA | cytosol | 2.3.1.30 | WP_072324931.1 | -
O-acetyl-L-serine sulfhydrylase | O-Acetyl-L-serine + Thiosulfate => Acetate + S-Sulfo-L-cysteine | cytosol | 2.5.1.47 | WP_072325111.1 | -
S-sulfo-L-cysteine sulfite lyase | 2 Reduced glutathione + S-Sulfo-L-cysteine => L-Cysteine + Oxidized glutathione + H+ + Sulfite | cytosol | - | - | -

Genes: WP_072326908.1, WP_072324928.1, WP_072325043.1, WP_072325077.1, WP_072326945.1, WP_072324363.1, WP_072325038.1, WP_072324777.1, WP_072326199.1, WP_072326853.1, WP_072324931.1, WP_072325111.1, WP_084661744.1